Thiamine metabolism in an organism or community that the file does not name
Subsystem of model_synecho (BioSystemsUM/biomeneco), a genome-scale metabolic model of an organism or community that the file does not name. It holds 9 reactions and 14 genes.

1. Aminoimidazole ribotide + S-Adenosyl-L-methionine => 4-Amino-2-methyl-5-(phosphooxymethyl)pyrimidine + 5'-Deoxyadenosine + L-Methionine + Formate + CO, EC 4.1.99.17
   S-Adenosyl-L-methionine + Aminoimidazole ribotide → 5'-Deoxyadenosine + L-Methionine + CO + H+ + 4-Amino-2-methyl-5-(phosphooxymethyl)pyrimidine + Formate  (cytoplasmic)
   Genes: WP_010873884.1
   KEGG R03472

2. Pyruvate + D-Glyceraldehyde 3-phosphate => 1-Deoxy-D-xylulose 5-phosphate + CO2, EC 2.2.1.7
   D-Glyceraldehyde 3-phosphate + Pyruvate + H+ → CO2 + 1-Deoxy-D-xylulose 5-phosphate  (cytoplasmic)
   Genes: WP_010871718.1
   KEGG R05636

3. 1-Deoxy-D-xylulose 5-phosphate + Iminoglycine + Thiocarboxy-[sulfur-carrier protein] => 2-[(2R,5Z)-2-Carboxy-4-methylthiazol-5(2H)-ylidene]ethyl phosphate + Sulfur-carrier protein + 2 H2O, EC 2.8.1.10
   Iminoglycine + Thiocarboxy-[sulfur-carrier protein] + 1-Deoxy-D-xylulose 5-phosphate → Sulfur-carrier protein + 2-[(2R,5Z)-2-Carboxy-4-methylthiazol-5(2H)-ylidene]ethyl phosphate + 2 H2O + H+  (cytoplasmic)
   Genes: WP_269464884.1
   KEGG R10247

4. [Enzyme]-cysteine + L-Cysteine => [Enzyme]-S-sulfanylcysteine + L-Alanine, EC 2.8.1.7
   [Enzyme]-cysteine + L-Cysteine → [Enzyme]-S-sulfanylcysteine + L-Alanine  (cytoplasmic)
   Genes: WP_010873337.1 or WP_010873773.1 or WP_011153559.1 or WP_010871306.1
   KEGG R07460

5. 4-Amino-5-hydroxymethyl-2-methylpyrimidine diphosphate + 2-(2-Carboxy-4-methylthiazol-5-yl)ethyl phosphate => Thiamin monophosphate + Diphosphate + CO2, EC 2.5.1.3
   4-Amino-5-hydroxymethyl-2-methylpyrimidine diphosphate + 2-(2-Carboxy-4-methylthiazol-5-yl)ethyl phosphate + H+ → Thiamin monophosphate + Diphosphate + CO2  (cytoplasmic)
   Genes: WP_010871611.1
   KEGG R10712

6. ATP + Thiamin monophosphate => ADP + Thiamin diphosphate, EC 2.7.4.16
   Thiamin monophosphate + ATP → ADP + Thiamin diphosphate  (cytoplasmic)
   Genes: WP_197525959.1
   KEGG R00617

7. Thiamin diphosphate + ADP <=> Thiamin triphosphate + AMP, EC 2.7.4.3
   ADP + Thiamin diphosphate ⇌ AMP + Thiamin triphosphate  (cytoplasmic)
   Genes: WP_197525960.1 or WP_010871271.1
   KEGG R11319

8. H2O + Thiamin monophosphate => Orthophosphate + Thiamine, EC 3.1.3.100, 3.1.3.1, 3.1.3.2
   Thiamin monophosphate + H2O → Orthophosphate + Thiamine  (cytoplasmic)
   Genes: WP_010871667.1 or WP_010871584.1 or WP_020861916.1
   KEGG R02135

9. 4-Amino-5-hydroxymethyl-2-methylpyrimidine diphosphate + 4-Methyl-5-(2-phosphooxyethyl)thiazole => Diphosphate + Thiamin monophosphate, EC 2.5.1.3
   4-Amino-5-hydroxymethyl-2-methylpyrimidine diphosphate + 4-Methyl-5-(2-phosphooxyethyl)thiazole + H+ → Diphosphate + Thiamin monophosphate  (cytoplasmic)
   Genes: WP_010871611.1
   KEGG R03223

Genes: WP_010873884.1, WP_197525959.1, WP_197525960.1, WP_010871271.1, WP_010871718.1, WP_010873337.1, WP_010873773.1, WP_011153559.1, WP_010871306.1, WP_010871611.1, WP_269464884.1, WP_010871667.1, WP_010871584.1, WP_020861916.1